Cardiolipin Biosynthesis CL(18:2(9Z,12Z)/16:1(9Z)/20:3(11Z,14Z,17Z)/20:5(5Z,8Z,11Z,14Z,17Z)) (SMP0657041)

Organism: Rattus norvegicus
Category: Metabolite Pathway / Metabolic

Summary:
Cardiolipin (CL) is an important component of the inner mitochondrial membrane where it constitutes about 20% of the total lipid composition. It is essential for the optimal function of numerous enzymes that are involved in mitochondrial energy metabolism (Wikipedia). Cardiolipin biosynthesis occurs mainly in the mitochondria, but there also exists an alternative synthesis route for CDP-diacylglycerol that takes place in the endoplasmic reticulum. This second route may supplement this pathway. All membrane-localized enzymes are coloured dark green in the image. First, dihydroxyacetone phosphate (or glycerone phosphate) from glycolysis is used by the cytosolic enzyme glycerol-3-phosphate dehydrogenase [NAD(+)] to synthesize sn-glycerol 3-phosphate. Second, the mitochondrial outer membrane enzyme glycerol-3-phosphate acyltransferase esterifies an acyl-group to the sn-1 position of sn-glycerol 3-phosphate to form 1-acyl-sn-glycerol 3-phosphate (lysophosphatidic acid or LPA). Third, the enzyme 1-acyl-sn-glycerol-3-phosphate acyltransferase converts LPA into phosphatidic acid (PA or 1,2-diacyl-sn-glycerol 3-phosphate) by esterifying an acyl-group to the sn-2 position of the glycerol backbone. PA is then transferred to the inner mitochondrial membrane to continue cardiolipin synthesis. Fourth, magnesium-dependent phosphatidate cytidylyltransferase catalyzes the conversion of PA into CDP-diacylglycerol. Fifth, CDP-diacylglycerol--glycerol-3-phosphate 3-phosphatidyltransferase synthesizes phosphatidylglycerophosphate (PGP). Sixth, phosphatidylglycerophosphatase and protein-tyrosine phosphatase dephosphorylates PGP to form phosphatidylglycerol (PG). Last, cardiolipin synthase catalyzes the synthesis of cardiolipin by transferring a phosphatidyl group from a second CDP-diacylglycerol to PG. It requires a divalent metal cation cofactor.

References:
PMID 15057822, PMID 22673903, PMID 15489334, PMID 15632090